One subsystem of AGORA2 Acinetobacter baumannii WC 348, a genome-scale metabolic model of Acinetobacter baumannii WC 348, version 2.01: 4 reactions and 6 genes.

1. 2,5-dioxopentanoate:NADP+ 5-oxidoreductase, EC 1.2.1.3, 1.2.1.26
   2,5-Dioxopentanoate + H2O + NADP+ ⇌ 2-Oxoglutarate + 2 H+ + NADPH  (cytosol)
   Genes: ACINWC348_RS21815 or ACINWC348_RS22870 or ACINWC348_RS05530

2. arabinose-5-phosphate isomerase, EC 5.3.1.13
   D-ribulose 5-phosphate(2-) ⇌ D-Arabinose 5-phosphate  (cytosol)
   Genes: ACINWC348_RS23385

3. L-ribulose-5-phosphate 3-epimerase, EC 5.1.3.22, 5.-.-.-
   L-Ribulose 5-phosphate ⇌ L-Xylulose 5-phosphate  (cytosol)
   Genes: 903919.3.248_38.peg

4. D-Xylonate hydro-lyase, EC 4.2.1.82
   D-Xylonate → 2-Dehydro-3-deoxy-D-xylonate + H2O  (cytosol)
   Genes: ACINWC348_RS12305

Genes: ACINWC348_RS21815, ACINWC348_RS22870, ACINWC348_RS05530, ACINWC348_RS23385, 903919.3.248_38.peg, ACINWC348_RS12305

Subsystem: Pentose and glucuronate interconversions